One subsystem of 1314.999 (emmamglass/Bacterial_Pathogens_GENRE_Database), a genome-scale metabolic model of Streptococcus pyogenes: 3 reactions and 2 genes.
The model file names no subsystems; reactions are grouped by the subsystem or pathway that their identifiers have in BiGG, VMH, KEGG or MetaCyc, so a group may be only a fragment of its pathway.
Identifiers like vha:VIBHAR_01809 are KEGG genes, often of other species, which seem to stand in for this genome's matching genes.

reaction | equation | compartment | EC | gene rule | PMID
S-Adenosyl-L-Methionine:Malonyl-Coa O-Methyltransferase | S-Adenosyl-L-methionine + Malonyl-CoA <-> Malonyl-CoA methyl ester + S-Adenosyl-homocysteine | cytosol | 2.1.1.197 | vha:VIBHAR_01809 | -
Biotin:CoA ligase (AMP-forming) | BIOT + ATP -> Biotinyl-5-AMP + PPi | cytosol | 6.2.1.11, 6.3.4.10, 6.3.4.11 | spy:SPy_1362 | -
Biotinyl-5'-AMP:apo-[carboxylase] ligase (AMP-forming) | Apo-[carboxylase] + Biotinyl-5-AMP <-> AMP + 2 H+ + Holo-[carboxylase] | cytosol | 6.3.4.10, 6.3.4.11, 6.3.4.15 | spy:SPy_1362 | -

Genes: vha:VIBHAR_01809, spy:SPy_1362

Subsystem: Biotin metabolism